Path2Models BMID000000140222: Ascorbate and aldarate metabolism
Organism: Escherichia coli str. K-12 substr. MG1655
14 reactions and 18 genes.
The model assigns no subsystems; reactions are grouped by the KEGG pathway of their KEGG reaction, so a group may be only a fragment of its pathway. Arrows are two-way because the pipeline did not curate directions.

- D-xylulose 5-phosphate(2-) <-> L-ribulose 5-phosphate(2-) in the intracellular. L-ribulose-5-phosphate 4-epimerase (EC 5.1.3.4), encoded by araD or sgbE or ulaF.
- L-xylulose 5-phosphate(2-) <-> L-ribulose 5-phosphate(2-) in the intracellular. L-ribulose-5-phosphate 3-epimerase (EC 5.-.-.-, 5.1.3.1, 5.1.3.22), encoded by sgbU or ulaE.
- H(+) + NADPH + 2,3-diketogulonate <-> NADP(+) + 3-dehydro-L-gulonate in the intracellular. 3-Dehydro-L-gulonate:NADP+ 2-oxidoreductase (EC 1.1.1.130), encoded by yiaK.
- H(+) + 3-dehydro-L-gulonate 6-phosphate + ADP <-> ATP + 3-dehydro-L-gulonate in the intracellular. ATP:3-dehydro-L-gulonate 6-phosphotransferase (EC 2.7.1.53), encoded by lyxK.
- H(+) + NADH(2-) + 2,3-diketogulonate <-> 3-dehydro-L-gulonate + NAD(+) in the intracellular. 3-Dehydro-L-gulonate:NAD+ 2-oxidoreductase (EC 1.1.1.130), encoded by yiaK.
- H2O + UDP-D-glucose(2-) + 2 NAD(+) <-> 3 H(+) + 2 NADH(2-) + UDP-alpha-D-glucuronate(3-) in the intracellular. UDP-glucose:NAD+ 6-oxidoreductase (EC 1.1.1.22), encoded by ugd.
- ascorbate + Protein N(pi)-phospho-L-histidine <-> Protein histidine + L-ascorbate-6-phosphate in the intracellular. R07671 (EC 2.7.1.69), encoded by yadI or ulaA or ulaB or ulaC.
- H2O + L-ascorbate-6-phosphate <-> H(+) + 3-dehydro-L-gulonate 6-phosphate in the intracellular. R07677 (EC 3.1.1.-), encoded by ulaG.
- H(+) + 3-dehydro-L-gulonate 6-phosphate <-> L-xylulose 5-phosphate(2-) + CO(2) in the intracellular. 3-dehydro-L-gulonate-6-phosphate carboxy-lyase (EC 4.1.1.85), encoded by sgbH or ulaD.
- pyruvate + 2-hydroxy-3-oxopropanoate <-> 2-dehydro-3-deoxy-D-glucarate(2-) in the intracellular. R03277 (EC 4.1.2.20), encoded by garL.
- H2O + 2-dehydro-3-deoxy-D-glucarate(2-) <-> D-glucarate in the intracellular. D-glucarate hydro-lyase (EC 4.2.1.40), encoded by gudD.
- H2O + 5-dehydro-4-deoxy-D-glucarate(2-) <-> D-glucarate in the intracellular. D-Glucarate hydro-lyase (EC 4.2.1.40), encoded by gudD.
- pyruvate + 2-hydroxy-3-oxopropanoate <-> 5-dehydro-4-deoxy-D-glucarate(2-) in the intracellular. 5-Dehydro-4-deoxy-D-glucarate tartronate-semialdehyde-lyase (EC 4.1.2.20), encoded by garL.
- H2O + 5-dehydro-4-deoxy-D-glucarate(2-) <-> D-galactarate in the intracellular. galactarate hydro-lyase (5-dehydro-4-deoxy-D-glucarate-forming) (EC 4.2.1.42), encoded by garD.